One subsystem of Gut microbiome atlas model msp_1788, a genome-scale metabolic model of Lachnoanaerobaculum saburreum 2 (metagenomic species pangenome msp_1788): 3 reactions.
The model file names no subsystems; reactions are grouped by the subsystem or pathway that their identifiers have in BiGG, VMH, KEGG or MetaCyc, so a group may be only a fragment of its pathway.

1. Ammonia:(acceptor) oxidoreductase, EC 1.7.1.10, 1.7.99.1
   NADH + 2 H+ + Hydroxylamine → H2O + NAD + NH3  (cytosol)

2. ATP:carbamate phosphotransferase, EC 2.7.2.2
   ADP + Carbamoylphosphate → ATP + H+ + Carbamate  (cytosol)

3. ethylnitronate:oxygen 2-oxidoreductase (nitrite-forming), EC 1.13.12.16
   O2 + FMNH2 + Ethylnitronate → H2O + FMN + Acetaldehyde + Nitrite  (cytosol)

Subsystem: Nitrogen metabolism